Vitamin B6 metabolism in Pantoea agglomerans
Subsystem of KBase model GCF_001709315.1, a genome-scale metabolic model of Pantoea agglomerans. It holds 11 reactions and 8 genes.
The model file names no subsystems; reactions are grouped by the subsystem or pathway that their identifiers have in BiGG, VMH, KEGG or MetaCyc, so a group may be only a fragment of its pathway.

- 1-deoxy-D-xylulose5-phosphate + 3-Amino-2-oxopropyl phosphate → 2 H2O + Phosphate + H+ + Pyridoxine phosphate in the cytosol. pyridoxine 5'-phosphate synthase (EC 2.6.99.2), encoded by BEE12_RS02200.
- ATP + Pyridoxol ⇌ ADP + H+ + Pyridoxine phosphate in the cytosol. ATP:pyridoxine 5'-phosphotransferase (EC 2.7.1.-, 2.7.1.35), encoded by BEE12_RS15795.
- O2 + Pyridoxine phosphate → Pyridoxal phosphate + H2O2 in the cytosol. Pyridoxine 5-phosphate:oxygen oxidoreductase (deaminating) (EC 1.4.3.5), encoded by BEE12_RS15785.
- ATP + Pyridoxal ⇌ ADP + Pyridoxal phosphate + H+ in the cytosol. ATP:pyridoxal 5'-phosphotransferase (EC 2.7.1.35), encoded by BEE12_RS15795.
- H2O + NAD + D-Erythrose4-phosphate → NADH + 2 H+ + 4-Phosphoerythronate in the cytosol. D-erythrose 4-phosphate:NAD+ oxidoreductase (EC 1.2.1.72), encoded by BEE12_RS17700 or BEE12_RS03305.
- NAD + 4-(Phosphonooxy)-threonine ⇌ NADH + H+ + 2-Amino-3-oxo-4-phosphonooxybutyrate in the cytosol. NAD-dependent threonine 4-phosphate dehydrogenase (EC 1.1.1.262), encoded by BEE12_RS10190.
- H2O + 4-(Phosphonooxy)-threonine → Phosphate + 4-Hydroxy-L-threonine in the cytosol. O-Phospho-4-hydroxy-L-threonine phospho-lyase (adding water) (EC 4.2.3.1), encoded by BEE12_RS10065.
- ATP + PM ⇌ ADP + H+ + Pyridoxamine phosphate in the cytosol. ATP:pyridoxal 5'-phosphotransferase (EC 2.7.1.35), encoded by BEE12_RS15795.
- H2O + O2 + Pyridoxamine phosphate → NH3 + Pyridoxal phosphate + H2O2 in the cytosol. Pyridoxamine-5'-phosphate:oxygen oxidoreductase (deaminating) (EC 1.4.3.5), encoded by BEE12_RS15785.
- 2-Oxoglutarate + 4-(Phosphonooxy)-threonine ⇌ L-Glutamate + 2-Oxo-3-hydroxy-4-phosphobutanoate in the cytosol. O-Phospho-4-hydroxy-L-threonine:2-oxoglutarate aminotransferase (EC 2.6.1.52), encoded by BEE12_RS13445.
- L-Glutamine + Glyceraldehyde3-phosphate + D-Ribulose5-phosphate → 3 H2O + Phosphate + Pyridoxal phosphate + L-Glutamate + H+ in the cytosol. Pyridoxal 5-phosphate synthase, no gene assigned.